Porphyrin and chlorophyll metabolism in Lactobacillus crispatus
Subsystem of Lactobacillus crispatus FB049-03 (Tjmoutinho/Lactobacillus), a genome-scale metabolic model of Lactobacillus crispatus. It holds 24 reactions and 1 gene.
The model file names no subsystems; reactions are grouped by the subsystem or pathway that their identifiers have in BiGG, VMH, KEGG or MetaCyc, so a group may be only a fragment of its pathway.

reaction | equation | compartment | EC | gene rule | PMID
rxn06937_c: L-Glutamate:tRNA(Glu) ligase (AMP-forming) | ATP + L-Glutamate + tRNA-Glu → PPi + AMP + H+ + L-Glutamyl-tRNA-Glu | cytosol | 6.1.1.17, 6.1.1.24 | 883094_._3_._peg_._584 | -
rxn05029_c: ATP:cobinamide Cobeta-adenosyltransferase | ATP + H+ + Cobinamide → Triphosphate + Adenosyl cobinamide | cytosol | 2.5.1.17 | - | -
rxn03535_c: ATP:cob(I)yrinic acid-a,c-diamide Cobeta-adenosyltransferase | Triphosphate + Adenosyl cobyrinate diamide → ATP + H+ + Cob(I)yrinate diamide | cytosol | 2.5.1.17 | - | -
rxn03541_c: adenosylcobinamide amidohydrolase | H2O + Adenosyl cobinamide → 1-Aminopropan-2-ol + Adenosylcobyric acid | cytosol | 3.5.1.90 | - | -
rxn03540_c: adenosylcobyric acid synthase (glutamine-hydrolysing) | 4 ADP + 4 Phosphate + 4 L-Glutamate + 4 H+ + Adenosylcobyric acid → 4 H2O + 4 ATP + 4 L-Glutamine + Adenosyl cobyrinate diamide | cytosol | 6.3.5.10 | - | -
rxn04413_c: rxn04413 | GTP + Adenosyl cobinamide → GDP + H+ + Adenosyl cobinamide phosphate | cytosol | 2.7.1.156 | - | -
rxn03537_c: Adenosyl cobinamide phosphate guanyltransferase | GTP + Adenosyl cobinamide phosphate → PPi + H+ + Adenosylcobinamide-GDP | cytosol | 2.7.7.62 | - | -
rxn03538_c: Adenosylcobalamin 5'-phosphate synthase | alpha-Ribazole + Adenosylcobinamide-GDP → H+ + GMP + Calomide | cytosol | 2.7.8.26 | - | -
rxn04050_c: precorrin-6A reductase | NADP + Cobalt-precorrin 6B → NADPH + H+ + Cobalt-precorrin 6 | cytosol | 1.3.1.54 | - | -
rxn00056_c: Fe(II):oxygen oxidoreductase | 2 H2O + 4 fe3 → O2 + 4 H+ + 4 Fe2+ | cytosol | 1.16.3.1 | - | -
rxn02056_c: S-Adenosyl-L-methionine:uroporphyrin-III C-methyltransferase | Sirohydrochlorin + Fe2+ → 2 H+ + Siroheme | cytosol | 4.99.1.4 | - | -
rxn02897_c: Nicotinate-nucleotide:dimethylbenzimidazole phospho-D-ribosyltransferase | Nicotinate ribonucleotide + Dimethylbenzimidazole → H+ + Niacin + alpha-Ribazole 5'-phosphate | cytosol | 2.4.2.21 | - | -
rxn03150_c: alpha-ribazole 5-phosphate phosphatase | H2O + alpha-Ribazole 5'-phosphate → Phosphate + alpha-Ribazole | cytosol | 3.1.3.73 | - | -
rxn00224_c: protoheme ferro-lyase (protoporphyrin-forming) | Heme + 2 H+ → Protoporphyrin + Fe2+ | cytosol | 4.99.1.1 | - | -
rxn02304_c: Protoporphyrinogen-IX:oxygen oxidoreductase | 6 H2O + 2 Protoporphyrin → 3 O2 + 2 ProtoporphyrinogenIX | cytosol | 1.3.3.4 | - | -
rxn02303_c: Coproporphyrinogen:oxygen oxidoreductase(decarboxylating) | 2 H2O + 2 CO2 + ProtoporphyrinogenIX → O2 + 2 H+ + CoproporphyrinogenIII | cytosol | 1.3.3.3 | - | -
rxn02288_c: Uroporphyrinogen-III carboxy-lyase | 4 CO2 + CoproporphyrinogenIII → 4 H+ + UroporphyrinogenIII | cytosol | 4.1.1.37 | - | -
rxn02287_c: S-Adenosyl-L-methionine:uroporphyrin-III C-methyltransferase | 2 S-Adenosyl-L-methionine + UroporphyrinogenIII → 2 S-Adenosyl-homocysteine + H+ + Precorrin 2 | cytosol | 2.1.1.107 | - | -
rxn04047_c: precorrin-3B C17-methyltransferase | S-Adenosyl-homocysteine + Cobalt-precorrin 4 → S-Adenosyl-L-methionine + Cobalt-precorrin 3 | cytosol | 2.1.1.131 | - | -
rxn04048_c: cobalt-precorrin-4 methyltransferase | S-Adenosyl-homocysteine + H+ + Cobalt-precorrin 5 → S-Adenosyl-L-methionine + Cobalt-precorrin 4 | cytosol | 2.1.1.133 | - | -
rxn02774_c: S-Adenosyl-L-methionine:uroporphyrin-III C-methyltransferase | NAD + Precorrin 2 → NADH + 2 H+ + Sirohydrochlorin | cytosol | 1.3.1.76 | - | -
rxn06979_c: cobyrinate:L-glutamine amido-ligase (ADP-forming) | 2 ADP + 2 Phosphate + 2 L-Glutamate + 2 H+ + Cob(II)yrinate diamide → 2 H2O + 2 ATP + 2 L-Glutamine + Cobyrinate | cytosol | 6.3.5.11 | - | -
rxn04052_c: precorrin-8X methylmutase | Cobyrinate → 2 H+ + Cobalt-precorrin 8 | cytosol | 5.4.1.2, 5.4.99.60 | - | -
rxn04045_c: sirohydrochlorin cobalt-lyase | 2 H+ + Cobalt-precorrin 2 → Co2+ + Sirohydrochlorin | cytosol | 4.99.1.3 | - | -